pyrimidine deoxyribonucleosides salvage in Brevundimonas naejangsanensis
Subsystem of Brevundimonas-naejangsanensis (paromita98/RECONSTRUCTION-OF-GENOME-SCALE-METABOLIC-MODEL), a genome-scale metabolic model of Brevundimonas naejangsanensis. It holds 5 reactions and 1 gene.

1. Cytidine aminohydrolase, EC 3.5.4.5, 3.5.4.14
   H2O + H+ + Cytidine -> NH3 + Uridine  (cytosol)

2. 5,10-Methylenetetrahydrofolate:dUMP C-methyltransferase, EC 2.1.1.45
   5-10-Methylenetetrahydrofolate + dUMP -> Dihydrofolate + dTMP  (cytosol)
   Genes: NZ_CP032707_1_2390934_2390155

3. TMDSf, EC 2.1.1.45
   5-10-Methylenetetrahydrofolate + dUMP + FMNH2 <-> H+ + FMN + Tetrahydrofolate + dTMP  (cytosol)
   Genes: NZ_CP032707_1_2390934_2390155

4. Deoxycytidine aminohydrolase, EC 3.5.4.5, 3.5.4.14
   H2O + H+ + Deoxycytidine -> NH3 + Deoxyuridine  (cytosol)

5. 5'-deoxy-5-fluorocytidine aminohydrolase, EC 3.5.4.5, 3.5.4.14
   H2O + H+ + 5'-Deoxy-5-fluorocytidine -> NH3 + Doxifluridine  (cytosol)